# Cardiolipin Biosynthesis CL(15:0/i-18:0/i-20:0/i-21:0) (SMP0205420, PW207113)

Organism: Homo sapiens
Category: Metabolic

## Description
Cardiolipin (CL) is an important component of the inner mitochondrial membrane where it constitutes about 20% of the total lipid composition. It is essential for the optimal function of numerous enzymes that are involved in mitochondrial energy metabolism (Wikipedia). Cardiolipin biosynthesis occurs mainly in the mitochondria, but there also exists an alternative synthesis route for CDP-diacylglycerol that takes place in the endoplasmic reticulum. This second route may supplement this pathway. All membrane-localized enzymes are coloured dark green in the image. First, dihydroxyacetone phosphate (or glycerone phosphate) from glycolysis is used by the cytosolic enzyme glycerol-3-phosphate dehydrogenase [NAD(+)] to synthesize sn-glycerol 3-phosphate. Second, the mitochondrial outer membrane enzyme glycerol-3-phosphate acyltransferase esterifies an acyl-group to the sn-1 position of sn-glycerol 3-phosphate to form 1-acyl-sn-glycerol 3-phosphate (lysophosphatidic acid or LPA). Third, the enzyme 1-acyl-sn-glycerol-3-phosphate acyltransferase converts LPA into phosphatidic acid (PA or 1,2-diacyl-sn-glycerol 3-phosphate) by esterifying an acyl-group to the sn-2 position of the glycerol backbone. PA is then transferred to the inner mitochondrial membrane to continue cardiolipin synthesis. Fourth, magnesium-dependent phosphatidate cytidylyltransferase catalyzes the conversion of PA into CDP-diacylglycerol. Fifth, CDP-diacylglycerol--glycerol-3-phosphate 3-phosphatidyltransferase synthesizes phosphatidylglycerophosphate (PGP). Sixth, phosphatidylglycerophosphatase and protein-tyrosine phosphatase dephosphorylates PGP to form phosphatidylglycerol (PG). Last, cardiolipin synthase catalyzes the synthesis of cardiolipin by transferring a phosphatidyl group from a second CDP-diacylglycerol to PG. It requires a divalent metal cation cofactor.

## Proteins
Glycerol-3-phosphate dehydrogenase [NAD(+)], cytoplasmic (GPD1, P21695); 1-Acyl-sn-glycerol-3-phosphate acyltransferase epsilon (AGPAT5, Q9NUQ2); Phosphatidate cytidylyltransferase 2 (CDS2, O95674); CDP-diacylglycerol--glycerol-3-phosphate 3-phosphatidyltransferase, mitochondrial (PGS1, Q32NB8); Phosphatidylglycerophosphatase and protein-tyrosine phosphatase 1 (PTPMT1, Q8WUK0); Cardiolipin synthase (CRLS1, Q9UJA2); Glycerol-3-phosphate acyltransferase

## Genes in the diagram
GPAM

## Metabolites
CDP-DG(i-20:0/i-21:0); Coenzyme A; Cytidine monophosphate; Cytidine triphosphate; Dihydroxyacetone phosphate; Glycerol 3-phosphate; Hydrogen Ion; Isooctadecanoyl-CoA; LysoPA(15:0/0:0); NAD; NADH; Pentadecanoyl-CoA; PG(16:0/16:0); Phosphate; Pyrophosphate; Water

## Reactions among these elements
1. Dihydroxyacetone phosphate + NADH => Glycerol 3-phosphate + NAD; enzyme: Glycerol-3-phosphate dehydrogenase [NAD(+)], cytoplasmic (GPD1)
2. Pentadecanoyl-CoA + Glycerol 3-phosphate => Coenzyme A + LysoPA(15:0/0:0); enzyme: Glycerol-3-phosphate acyltransferase (GPAM), glycerol-3-phosphate acyltransferase

## References
PMID 16678169, PMID 21173190, PMID 22409430, PMID 16460752, PMID 24549054, PMID 7772607, PMID 14702039, PMID 17974005